Tepidimicrobiaceae_MAG_11_testmultiplegenomes (TheMEMOLab/SalmonMicrobialGenomeAtlas_SMGA): Vitamin B2 metabolism
Organism: an organism or community that the file does not name
4 reactions and 2 genes.

1. GTP diphosphokinase, EC 2.7.6.5
   ATP + GTP -> AMP + Guanosine 3-diphosphate 5-triphosphate + proton  (cytosol)
   Genes: Tepidimicrobiaceae_MAG_11__testmultiplegenomes.RAST.CDS.2058

2. 5-Nucleotidase (dTMP), EC 3.1.3.35, 3.1.3.5, 3.1.3.89
   Water + NMN -> hydrogenphosphate + N-Ribosylnicotinamide  (cytosol)
   Genes: Tepidimicrobiaceae_MAG_11__testmultiplegenomes.RAST.CDS.1853

3. Riboflavin Kinase, EC 2.7.1.26
   ATP + Riboflavin -> ADP + FMN + proton  (cytosol)

4. FMN Adenylyltransferase, EC 2.7.7.2
   ATP + FMN + proton -> Flavin adenine dinucleotide oxidized + Diphosphate  (cytosol)

Genes: Tepidimicrobiaceae_MAG_11__testmultiplegenomes.RAST.CDS.2058, Tepidimicrobiaceae_MAG_11__testmultiplegenomes.RAST.CDS.1853